AGORA2 Streptococcus pneumoniae GA41688: Purine synthesis
Organism: Streptococcus pneumoniae GA41688
11 reactions and 9 genes.

1. adenylsuccinate lyase, EC 4.3.2.2
   N6-(1,2-Dicarboxyethyl)-AMP <=> AMP + Fumarate  (cytosol)
   Genes: SPAR74_RS03685

2. adenylosuccinate lyase, EC 4.3.2.2
   (S)-2-[5-Amino-1-(5-phospho-D-ribosyl)imidazole-4-carboxamido]succinate <=> 5-Amino-1-(5-Phospho-D-ribosyl)imidazole-4-carboxamide + Fumarate  (cytosol)
   Genes: SPAR74_RS03685

3. Phosphoribosylaminoimidazolecarboxamide Formyltransferase, EC 2.1.2.3
   10-Formyltetrahydrofolate + 5-Amino-1-(5-Phospho-D-ribosyl)imidazole-4-carboxamide <=> 5-Formamido-1-(5-phospho-D-ribosyl)imidazole-4-carboxamide + 5,6,7,8-Tetrahydrofolate  (cytosol)
   Genes: 760815.3.40_12.peg

4. IMP Cyclohydrolase, EC 2.1.2.3, 3.5.4.10
   H2O + IMP <=> 5-Formamido-1-(5-phospho-D-ribosyl)imidazole-4-carboxamide  (cytosol)
   Genes: 760815.3.40_12.peg

5. Glutamine Phosphoribosyldiphosphate Amidotransferase, EC 2.4.2.14
   L-glutamine + H2O + 5-Phospho-alpha-D-ribose 1-diphosphate => L-glutamate + Diphosphate + 5-Phospho-beta-D-ribosylamine  (cytosol)
   Genes: 760815.3.36.peg

6. phosphoribosylglycinamide synthetase, EC 6.3.4.13
   ATP + Glycine + 5-Phospho-beta-D-ribosylamine => ADP + N1-(5-Phospho-D-ribosyl)glycinamide + H+ + phosphate  (cytosol)
   Genes: 760815.3.41.peg

7. phosphoribosylglycinamide formyltransferase, irreversible, EC 2.1.2.2
   10-Formyltetrahydrofolate + N1-(5-Phospho-D-ribosyl)glycinamide => N2-Formyl-N1-(5-phospho-D-ribosyl)glycinamide + H+ + 5,6,7,8-Tetrahydrofolate  (cytosol)
   Genes: 760815.3.38_3.peg

8. Phosphoribosylformylglycinamidine Synthase, EC 6.3.5.3
   ATP + N2-Formyl-N1-(5-phospho-D-ribosyl)glycinamide + L-glutamine + H2O => ADP + 2-(Formamido)-N1-(5-phospho-D-ribosyl)acetamidine + L-glutamate + H+ + phosphate  (cytosol)
   Genes: 760815.3.35_5_6.peg or 760815.3.35_5_6.peg

9. phosphoribosylaminoimidazole synthase, EC 6.3.3.1
   ATP + 2-(Formamido)-N1-(5-phospho-D-ribosyl)acetamidine => ADP + 5-amino-1-(5-phospho-D-ribosyl)imidazole + 2 H+ + phosphate  (cytosol)
   Genes: 760815.3.37_8.peg

10. Phosphoribosylaminoimidazole carboxylase, EC 4.1.1.21
   5-amino-1-(5-phospho-D-ribosyl)imidazole + ATP + Bicarbonate => 5-amino-1-(5-phospho-D-ribosyl)imidazole-4-carboxylate + ADP + H+ + phosphate  (cytosol)
   Genes: 760815.3.44_9.peg

11. phosphoribosylaminoimidazolesuccinocarboxamide synthase, EC 6.3.2.6
   5-amino-1-(5-phospho-D-ribosyl)imidazole-4-carboxylate + L-aspartate + ATP => (S)-2-[5-Amino-1-(5-phospho-D-ribosyl)imidazole-4-carboxamido]succinate + ADP + H+ + phosphate  (cytosol)
   Genes: 760815.3.34_10.peg